Phenylalanine metabolism in Saccharomyces cerevisiae S288C
Subsystem of The Consensus Genome-Scale Metabolic Model of Yeast (hongzhonglu/yeast_GEM_multi_omics_analysis), a genome-scale metabolic model of Saccharomyces cerevisiae S288C. It holds 19 reactions and 13 genes.

1. aldehyde dehydrogenase (3-aminopropanal, NAD), EC 1.2.1.3
   3-aminopropanal + H2O + NAD -> beta-alanine + 2 H+ + NADH  (cytoplasm)
   Genes: HFD1 or ALD3 or ALD2

2. acetaldehyde dehydrogenase, EC 1.2.1.3
   acetaldehyde + H2O + NAD -> acetate + H+ + NADH  (cytoplasm)
   Genes: HFD1 or ALD2 or ALD5 or ALD4
   KEGG R00711

3. 2-aminoadipate transaminase, EC 2.6.1.39, 2.6.1.57, 2.6.1.7
   2-oxoadipic acid + L-glutamate <-> 2-oxoglutarate + L-2-aminoadipate  (cytoplasm)
   Genes: YER152C or ARO8 or BNA3
   KEGG R01939

4. aspartate transaminase, EC 2.6.1.1
   2-oxoglutarate + L-aspartate <-> L-glutamate + oxaloacetate  (cytoplasm)
   Genes: AAT2
   KEGG R00355

5. histidinol-phosphate transaminase, EC 2.6.1.9
   3-(imidazol-4-yl)-2-oxopropyl dihydrogen phosphate + L-glutamate -> 2-oxoglutarate + L-histidinol phosphate  (cytoplasm)
   Genes: HIS5
   KEGG R03243

6. L-erythro-4-hydroxyglutamate:2-oxoglutarate aminotransferase, EC 2.6.1.1
   2-oxoglutarate + erythro-4-hydroxy-L-glutamic acid -> 4-hydroxy-2-oxoglutarate + L-glutamate  (cytoplasm)
   Genes: AAT2

7. phenylalanine transaminase, EC 2.6.1.39, 2.6.1.57
   2-oxoglutarate + L-phenylalanine <-> keto-phenylpyruvate + L-glutamate  (cytoplasm)
   Genes: ARO8
   KEGG R00694

8. phenylpyruvate decarboxylase, EC 4.1.1.43
   H+ + keto-phenylpyruvate -> carbon dioxide + phenylacetaldehyde  (cytoplasm)
   Genes: ARO10
   KEGG R01377

9. aldehyde dehydrogenase (phenylacetaldehyde, NAD), EC 1.2.1.3
   H2O + NAD + phenylacetaldehyde -> 2 H+ + NADH + phenylacetic acid  (cytoplasm)
   Genes: ALD3 or ALD2
   KEGG R02536

10. phenylalanine transaminase, EC 2.6.1.57, 2.6.1.7
   L-phenylalanine + pyruvate <-> keto-phenylpyruvate + L-alanine  (cytoplasm)
   Genes: ARO9
   KEGG R00694

11. tryptophan transaminase, EC 2.6.1.57, 2.6.1.7
   keto-phenylpyruvate + L-tryptophan -> indole-3-pyruvate + L-phenylalanine  (cytoplasm)
   Genes: ARO9
   KEGG R00684

12. tyrosine transaminase, EC 2.6.1.57, 2.6.1.7
   3-(4-hydroxyphenyl)pyruvate + L-alanine <-> L-tyrosine + pyruvate  (cytoplasm)
   Genes: ARO9
   KEGG R00734

13. tyrosine transaminase, EC 2.6.1.39, 2.6.1.57
   3-(4-hydroxyphenyl)pyruvate + L-glutamate <-> 2-oxoglutarate + L-tyrosine  (cytoplasm)
   Genes: ARO8
   KEGG R00734

14. tryptophan transaminase, EC 2.6.1.39, 2.6.1.57
   2-oxoglutarate + L-tryptophan -> indole-3-pyruvate + L-glutamate  (cytoplasm)
   Genes: ARO8
   KEGG R00684

15. aspartate transaminase, EC 2.6.1.1
   L-glutamate + oxaloacetate -> 2-oxoglutarate + L-aspartate  (mitochondrion)
   Genes: AAT1
   KEGG R00355

16. L-erythro-4-hydroxyglutamate:2-oxoglutarate aminotransferase, EC 2.6.1.1
   2-oxoglutarate + erythro-4-hydroxy-L-glutamic acid -> 4-hydroxy-2-oxoglutarate + L-glutamate  (mitochondrion)
   Genes: AAT1

17. aspartate transaminase, EC 2.6.1.1
   2-oxoglutarate + L-aspartate <-> L-glutamate + oxaloacetate  (peroxisome)
   Genes: AAT2
   KEGG R00355

18. tyrosine transaminase, EC 2.6.1.1
   3-(4-hydroxyphenyl)pyruvate + L-glutamate -> 2-oxoglutarate + L-tyrosine  (peroxisome)
   Genes: AAT2
   KEGG R00734

19. L-erythro-4-hydroxyglutamate:2-oxoglutarate aminotransferase, EC 2.6.1.1
   2-oxoglutarate + erythro-4-hydroxy-L-glutamic acid -> 4-hydroxy-2-oxoglutarate + L-glutamate  (peroxisome)
   Genes: AAT2